Path2Models BMID000000141222: Glyoxylate and dicarboxylate metabolism
Organism: Geobacillus sp. (strain Y412MC61)
32 reactions and 50 genes.
The model assigns no subsystems; reactions are grouped by the KEGG pathway of their KEGG reaction, so a group may be only a fragment of its pathway. Arrows are two-way because the pipeline did not curate directions.

reaction | equation | compartment | EC | gene rule | PMID
MNXR30609_i: isocitrate hydro-lyase (cis-aconitate-forming) | H2O + cis-aconitate(3-) ⇌ isocitrate(3-) | intracellular | 4.2.1.3 | GYMC61_2141 | -
MNXR31733_i: isocitrate glyoxylate-lyase (succinate-forming) | isocitrate(3-) ⇌ succinate(2-) + glyoxylate | intracellular | 4.1.3.1 | GYMC61_1480 | -
MNXR3388_i: acetyl-CoA:glyoxylate C-acetyltransferase (thioester-hydrolysing, carboxymethyl-forming) | H2O + acetyl-CoA(4-) + glyoxylate ⇌ H(+) + CoA + (S)-malate | intracellular | 2.3.3.9, 4.1.3.2 | GYMC61_2370 or MetaCyc_GI3L_2464_MONOMER | -
MNXR3464_i: (S)-malate:NAD+ oxidoreductase | H(+) + NADH(2-) + oxaloacetate ⇌ NAD(+) + (S)-malate | intracellular | 1.1.1.299, 1.1.1.37, 1.1.1.38 | GYMC61_0783 or MetaCyc_GI3L_835_MONOMER | -
MNXR2759_i: Glycolate:NAD+ oxidoreductase | H(+) + NADH(2-) + glyoxylate ⇌ glycolate + NAD(+) | intracellular | 1.1.1.26, 1.1.1.29, 1.1.1.79 | GYMC61_3042 or GYMC61_2367 or GYMC61_2368 or GYMC61_2369 or MetaCyc_GI3L_3156_MONOMER | -
MNXR2764_i: Glycolate:oxygen 2-oxidoreductase | hydrogen peroxide + glyoxylate ⇌ glycolate + dioxygen | intracellular | 1.1.3.-, 1.1.3.15 | GYMC61_2367 or GYMC61_2368 or GYMC61_2369 or GYMC61_3042 | -
MNXR2760_i: glycolate:NADP+ oxidoreductase | H(+) + NADPH + glyoxylate ⇌ glycolate + NADP(+) | intracellular | 1.1.1.26, 1.1.1.79 | GYMC61_2367 or GYMC61_2368 or GYMC61_2369 or GYMC61_3042 | -
MNXR56637_i: glycolate:acceptor 2-oxidoreductase | AH2 + glyoxylate ⇌ glycolate + an oxidized electron acceptor | intracellular | 1.1.99.14 | GYMC61_2367 or GYMC61_2368 or GYMC61_2369 or GYMC61_3042 | -
MNXR3016_i: D-Glycerate:NADP+ 2-oxidoreductase | H(+) + 3-hydroxypyruvate + NADPH ⇌ D-glycerate + NADP(+) | intracellular | 1.1.1.79, 1.1.1.81, 1.1.1.92 | GYMC61_3042 | -
MNXR2756_i: ATP:(R)-glycerate 3-phosphotransferase | H(+) + 3-phospho-D-glycerate + ADP ⇌ D-glycerate + ATP | intracellular | 2.7.1.31 | GYMC61_3529 or MetaCyc_GI3L_3646_MONOMER | -
MNXR2769_i: D-Glycerate:NAD+ 2-oxidoreductase | H(+) + NADH(2-) + 3-hydroxypyruvate ⇌ D-glycerate + NAD(+) | intracellular | 1.1.1.26, 1.1.1.29, 1.1.1.79, 1.1.1.81 | GYMC61_3042 | -
MNXR2200_i: Formate:NAD+ oxidoreductase | formate + NAD(+) ⇌ NADH(2-) + CO(2) | intracellular | 1.2.1.2 | GYMC61_1341 or MetaCyc_GI3L_1409_MONOMER | -
MNXR2758_i: glycine synthase | glycine + (6S)-5,6,7,8-tetrahydrofolate + NAD(+) ⇌ NADH(2-) + CO(2) + NH4(+) + (6R)-5,10-methylenetetrahydrofolate | intracellular | 1.4.4.2, 1.8.1.4, 2.1.2.10 | GYMC61_3084 or GYMC61_0214 or MetaCyc_GI3L_249_MONOMER | -
MNXR59452_i: Formate:ferricytochrome-b1 oxidoreductase | H(+) + CO(2) + ferrocytochrome b1 ⇌ formate + ferricytochrome b1 | intracellular | 1.2.2.1 | MetaCyc_GI3L_1409_MONOMER | -
MNXR2258_i: N-Formyl-L-kynurenine amidohydrolase | H(+) + L-kynurenine zwitterion + formate ⇌ N-formyl-L-kynurenine zwitterion + H2O | intracellular | 3.5.1.9 | GYMC61_0347 | -
MNXR2317_i: 10-Formyltetrahydrofolate amidohydrolase | H2O + 10-formyltetrahydrofolate(2-) ⇌ H(+) + formate + (6S)-5,6,7,8-tetrahydrofolate | intracellular | 3.5.1.10 | GYMC61_2543 or MetaCyc_GI3L_2640_MONOMER | -
MNXR2273_i: Formamide amidohydrolase | formamide + H2O ⇌ NH4(+) + formate | intracellular | 3.5.1.49 | MetaCyc_GI3L_447_MONOMER or MetaCyc_GI3L_2278_MONOMER | -
MNXR32767_i: L-Glutamate:ammonia ligase (ADP-forming) | H(+) + L-glutamine zwitterion + ADP + phosphate ⇌ NH4(+) + ATP + L-glutamate | intracellular | 6.3.1.2 | GYMC61_2117 or GYMC61_2480 or GYMC61_2961 or MetaCyc_GI3L_2210_MONOMER or MetaCyc_GI3L_2575_MONOMER | -
MNXR35431_i: L-glutamate:ferredoxin oxidoreductase (transaminating) | 2 H(+) + 2 reduced ferredoxin + 2-oxoglutarate + L-glutamine zwitterion ⇌ 2 oxidized ferredoxin + 2 L-glutamate | intracellular | 1.4.7.1 | MetaCyc_GI3L_2319_MONOMER or MetaCyc_GI3L_2318_MONOMER | -
MNXR2619_i: 5,10-Methylenetetrahydrofolate:glycine hydroxymethyltransferase | (6R)-5,10-methylenetetrahydrofolate + H2O + glycine ⇌ L-serine + (6S)-5,6,7,8-tetrahydrofolate | intracellular | 2.1.2.1 | GYMC61_3425 or GYMC61_0214 or MetaCyc_GI3L_3542_MONOMER | -
MNXR5465_i: L-Serine:glyoxylate aminotransferase | L-serine + glyoxylate ⇌ glycine + 3-hydroxypyruvate | intracellular | 2.6.1.45 | GYMC61_3425 | -
MNXR3014_i: hydroxypyruvate aldose-ketose-isomerase | 3-hydroxypyruvate ⇌ 2-hydroxy-3-oxopropanoate | intracellular | 5.3.1.22 | GYMC61_2365 or MetaCyc_GI3L_2459_MONOMER | -
MNXR1045_i: hydrogen-peroxide:hydrogen-peroxide oxidoreductase | 2 H2O + dioxygen ⇌ 2 hydrogen peroxide | intracellular | 1.11.1.21, 1.11.1.6 | MetaCyc_GI3L_2632_MONOMER or MetaCyc_GI3L_475_MONOMER | -
MNXR1487_i: 4-hydroxy-2-oxoglutarate glyoxylate-lyase (pyruvate-forming) | pyruvate + glyoxylate ⇌ 4-hydroxy-2-oxoglutarate(2-) | intracellular | 4.1.1.3, 4.1.2.14, 4.1.3.16 | GYMC61_2703 | -
MNXR443_i: citrate hydro-lyase (cis-aconitate-forming) | H2O + cis-aconitate(3-) ⇌ citrate | intracellular | 4.2.1.3, 4.2.1.4 | GYMC61_2141 or MetaCyc_GI3L_2234_MONOMER | -
MNXR1298_i: acetyl-CoA:oxaloacetate C-acetyltransferase (thioester-hydrolysing) | H2O + acetyl-CoA(4-) + oxaloacetate ⇌ H(+) + CoA + citrate | intracellular | 2.3.3.1, 2.3.3.3, 4.1.3.7 | GYMC61_0781 or MetaCyc_GI3L_833_MONOMER | -
MNXR341_i: Acetyl-CoA:acetyl-CoA C-acetyltransferase | CoA + acetoacetyl-CoA(4-) ⇌ 2 acetyl-CoA(4-) | intracellular | 2.3.1.16, 2.3.1.9 | GYMC61_2110 or GYMC61_2284 or GYMC61_2498 or GYMC61_3453 | -
MNXR3604_i: (R)-Methylmalonyl-CoA CoA-carbonylmutase | succinyl-CoA(5-) ⇌ (R)-methylmalonyl-CoA(5-) | intracellular | 5.4.99.2 | GYMC61_0278 or GYMC61_0279 or GYMC61_3448 | -
MNXR3601_i: Methylmalonyl-CoA epimerase | (R)-methylmalonyl-CoA(5-) ⇌ (S)-methylmalonyl-CoA(5-) | intracellular | 5.1.99.1 | GYMC61_0306 | -
MNXR4384_i: Propanoyl-CoA:carbon-dioxide ligase (ADP-forming) | H(+) + (S)-methylmalonyl-CoA(5-) + ADP + phosphate ⇌ ATP + bicarbonate + propionyl-CoA(4-) | intracellular | 6.4.1.3 | GYMC61_0307 | -
MNXR154_i: (3R)-3-Hydroxybutanoyl-CoA hydro-lyase | H2O + crotonoyl-CoA(4-) ⇌ (R)-3-hydroxybutanoyl-CoA(4-) | intracellular | 1.1.1.36, 4.2.1.55 | GYMC61_2280 | -
MNXR61288_i: (2S)-ethylmalonyl-CoA epimerase | (2S)-ethylmalonyl-CoA ⇌ (S)-ethylmalonyl-CoA | intracellular | 5.1.99.1 | GYMC61_0306 | -

Genes: GYMC61_2141, MetaCyc_GI3L_2234_MONOMER, GYMC61_0781, MetaCyc_GI3L_833_MONOMER, GYMC61_0783, MetaCyc_GI3L_835_MONOMER, GYMC61_2110, GYMC61_2284, GYMC61_2498, GYMC61_3453, GYMC61_2117, GYMC61_2480, GYMC61_2961, MetaCyc_GI3L_2210_MONOMER, MetaCyc_GI3L_2575_MONOMER, GYMC61_3529, MetaCyc_GI3L_3646_MONOMER, GYMC61_3425, GYMC61_0214, MetaCyc_GI3L_3542_MONOMER, GYMC61_0278, GYMC61_0279, GYMC61_3448, GYMC61_0306, GYMC61_0307, GYMC61_0347, GYMC61_2370, MetaCyc_GI3L_2464_MONOMER, GYMC61_2365, MetaCyc_GI3L_2459_MONOMER, GYMC61_2703, GYMC61_1480, GYMC61_2543, MetaCyc_GI3L_2640_MONOMER, GYMC61_2367, GYMC61_2368, GYMC61_2369, GYMC61_3042, MetaCyc_GI3L_3156_MONOMER, GYMC61_1341, MetaCyc_GI3L_1409_MONOMER, GYMC61_2280, GYMC61_3084, MetaCyc_GI3L_249_MONOMER, MetaCyc_GI3L_2319_MONOMER, MetaCyc_GI3L_2318_MONOMER, MetaCyc_GI3L_447_MONOMER, MetaCyc_GI3L_2278_MONOMER, MetaCyc_GI3L_2632_MONOMER, MetaCyc_GI3L_475_MONOMER